A KEGG organism pathway
Organism: Chlamydia trachomatis L1/224 (Prokaryotes > Bacteria > Chlamydiota > Chlamydia)
Derived from the reference map by orthology, which does not show that the pathway is active here.

## Genes
- L1224_00682: 5-formyltetrahydrofolate cyclo-ligase family protein [K01934; EC 6.3.3.2]
- L1224_00643: dihydrofolate reductase [K00287; EC 1.5.1.3]
- L1224_00451: serine hydroxymethyltransferase [K00600; EC 2.1.2.1]

This pathway is Folate transport and metabolism - Chlamydia trachomatis L1/224.
KEGG pathway ctlx04981
Class: Organismal Systems > Digestive system
